SRR9222180.asm1 (Gibbons-Lab/2021_microbiome_course_data): Citric Acid Cycle
Organism: an organism or community that the file does not name
14 reactions and 23 genes.
The model file names no subsystems; reactions are grouped by the subsystem or pathway that their identifiers have in BiGG, VMH, KEGG or MetaCyc, so a group may be only a fragment of its pathway.

- Citrate <-> Isocitrate in the cytosol. Aconitate hydratase (EC 4.2.1.3), encoded by k141_800_43 or (k141_800_43 and k141_977_24).
- Cis-Aconitate + H2O <-> Isocitrate in the cytosol. Aconitase (half-reaction B, Isocitrate hydro-lyase) (EC 4.2.1.3), encoded by k141_800_43 or k141_977_24.
- Citrate <-> Cis-Aconitate + H2O in the cytosol. Aconitase (half-reaction A, Citrate hydro-lyase) (EC 4.2.1.3), encoded by k141_800_43 or k141_977_24.
- 2-Oxoglutarate + CoA + NAD+ -> CO2 + NADH + Succinyl-CoA in the cytosol. 2-Oxogluterate dehydrogenase (EC 1.2.1.52, 1.2.4.2, 1.8.1.4, 2.3.1.61), encoded by k141_864_41 or (k141_864_42 and k141_864_43) or (k141_864_41 and k141_864_42 and k141_864_43).
- ATP + CoA + Succinate <-> ADP + Phosphate + Succinyl-CoA in the cytosol. Succinyl-CoA synthetase (ADP-forming) (EC 6.2.1.5), encoded by k141_403_78 or (k141_403_77 and k141_403_78).
- CoA + S Succinyldihydrolipoamide -> Dihydrolipoamide + Succinyl-CoA in the cytosol. Oxoglutarate dehydrogenase (dihydrolipoamide S-succinyltransferase) (EC 2.3.1.61), encoded by k141_864_42.
- FADH2 + Fumarate -> FAD + Succinate in the cytosol. FRD (EC 1.3.5.1), encoded by k141_121_10 or k141_536_26.
- Fumarate + Menaquinol 8 -> Menaquinone 8 + Succinate in the cytosol. Fumarate reductase, encoded by k141_121_10 or k141_536_26 or k141_962_13 or (k141_121_10 and k141_286_9) or (k141_403_3 and k141_536_25) or (k141_536_25 and k141_536_26).
- 2-Demethylmenaquinol 8 + Fumarate -> 2-Demethylmenaquinone 8 + Succinate in the cytosol. Fumarate reductase (EC 1.3.99.1), encoded by k141_121_10 or k141_536_26 or (k141_121_10 and k141_286_9) or (k141_403_3 and k141_536_25) or (k141_536_25 and k141_536_26).
- Fumarate + H2O <-> L-Malate in the cytosol. Fumarase (EC 4.2.1.2), encoded by k141_238_26 or k141_238_27 or k141_384_59 or k141_431_1 or k141_498_15 or k141_719_1 or k141_832_10 or k141_832_11.
- L-Malate + NAD+ <-> H+ + NADH + Oxaloacetate in the cytosol. Malate dehydrogenase (EC 1.1.1.299, 1.1.1.37), encoded by k141_813_21 or k141_864_68.
- 2-Oxoglutarate + CoA + 2 Oxidized ferredoxin -> CO2 + 2 Reduced ferredoxin + H+ + Succinyl-CoA in the cytosol. MNXR84838, encoded by k141_864_43.
- 2-Oxoglutarate + H+ -> CO2 + Succinic semialdehyde in the cytosol. 2 oxoglutarate decarboxylase (EC 4.1.1.71), encoded by k141_864_43.
- FADH2 + Fumarate -> FAD + Succinate in the cytosol. Succinate dehydrogenase (EC 1.3.5.1), encoded by k141_121_10 or k141_286_9 or k141_536_26.